Pantothenate and CoA biosynthesis in an organism or community that the file does not name
Subsystem of SRR9222236.asm1 (Gibbons-Lab/2021_microbiome_course_data), a genome-scale metabolic model of an organism or community that the file does not name. It holds 3 reactions and 1 gene.
The model file names no subsystems; reactions are grouped by the subsystem or pathway that their identifiers have in BiGG, VMH, KEGG or MetaCyc, so a group may be only a fragment of its pathway.

1. 2-dehydropantoate formaldehyde-lyase (3-methyl-2-oxobutanoate-forming) (2DHPFALDL), EC 2.1.2.11, 4.1.2.12
   2-Dehydropantoate ⇌ 3-Methyl-2-oxobutanoate + Formaldehyde  (cytosol)

2. ACPPD
   H2O + Holo[acp] → Apo[acp] + 2 H+ + Pantetheine 4'-phosphate  (cytosol)
   Genes: k79_37_25

3. HACPS
   Apo[acp] + CoA → Holo[acp] + Adenosine 3',5'-bisphosphate  (cytosol)